Purine synthesis in Clostridium perfringens D str JGS1721
Subsystem of AGORA2 Clostridium perfringens D str JGS1721, a genome-scale metabolic model of Clostridium perfringens D str JGS1721, version 2.01. It holds 11 reactions and 14 genes.

reaction | equation | compartment | EC | gene rule | PMID
adenylsuccinate lyase | N6-(1,2-Dicarboxyethyl)-AMP ⇌ AMP + Fumarate | cytosol | 4.3.2.2 | (CJD_RS12875 or WP_003459773.1) or (WP_003459773.1 or CJD_RS12875) | -
adenylosuccinate lyase | (S)-2-[5-Amino-1-(5-phospho-D-ribosyl)imidazole-4-carboxamido]succinate ⇌ 5-Amino-1-(5-Phospho-D-ribosyl)imidazole-4-carboxamide + Fumarate | cytosol | 4.3.2.2 | (CJD_RS12875 or WP_003459773.1) or (CJD_RS12875 or WP_003459773.1) | -
Phosphoribosylaminoimidazolecarboxamide Formyltransferase | 10-Formyltetrahydrofolate + 5-Amino-1-(5-Phospho-D-ribosyl)imidazole-4-carboxamide ⇌ 5-Formamido-1-(5-phospho-D-ribosyl)imidazole-4-carboxamide + 5,6,7,8-Tetrahydrofolate | cytosol | 2.1.2.3 | CJD_RS01235 and CJD_RS01235 | -
IMP Cyclohydrolase | H2O + IMP ⇌ 5-Formamido-1-(5-phospho-D-ribosyl)imidazole-4-carboxamide | cytosol | 2.1.2.3, 3.5.4.10 | CJD_RS01235 and CJD_RS01235 | -
Glutamine Phosphoribosyldiphosphate Amidotransferase | L-glutamine + H2O + 5-Phospho-alpha-D-ribose 1-diphosphate → L-glutamate + Diphosphate + 5-Phospho-beta-D-ribosylamine | cytosol | 2.4.2.14 | CJD_RS01250 or WP_004460023.1 | -
phosphoribosylglycinamide synthetase | ATP + Glycine + 5-Phospho-beta-D-ribosylamine → ADP + N1-(5-Phospho-D-ribosyl)glycinamide + H+ + phosphate | cytosol | 6.3.4.13 | WP_004459990.1 or CJD_RS01230 | -
phosphoribosylglycinamide formyltransferase, irreversible | 10-Formyltetrahydrofolate + N1-(5-Phospho-D-ribosyl)glycinamide → N2-Formyl-N1-(5-phospho-D-ribosyl)glycinamide + H+ + 5,6,7,8-Tetrahydrofolate | cytosol | 2.1.2.2 | (WP_004460024.1 or CJD_RS01240) or (CJD_RS01240 or WP_004460024.1) | -
Phosphoribosylformylglycinamidine Synthase | ATP + N2-Formyl-N1-(5-phospho-D-ribosyl)glycinamide + L-glutamine + H2O → ADP + 2-(Formamido)-N1-(5-phospho-D-ribosyl)acetamidine + L-glutamate + H+ + phosphate | cytosol | 6.3.5.3 | CJD_RS01265 and unknown gene and CJD_RS01265 | -
phosphoribosylaminoimidazole synthase | ATP + 2-(Formamido)-N1-(5-phospho-D-ribosyl)acetamidine → ADP + 5-amino-1-(5-phospho-D-ribosyl)imidazole + 2 H+ + phosphate | cytosol | 6.3.3.1 | (WP_004460005.1 or CJD_RS01245) or (CJD_RS01245 or WP_004460005.1) | -
Phosphoribosylaminoimidazole carboxylase | 5-amino-1-(5-phospho-D-ribosyl)imidazole + ATP + Bicarbonate → 5-amino-1-(5-phospho-D-ribosyl)imidazole-4-carboxylate + ADP + H+ + phosphate | cytosol | 4.1.1.21 | unknown gene and CJD_RS01260 | -
phosphoribosylaminoimidazolesuccinocarboxamide synthase | 5-amino-1-(5-phospho-D-ribosyl)imidazole-4-carboxylate + L-aspartate + ATP → (S)-2-[5-Amino-1-(5-phospho-D-ribosyl)imidazole-4-carboxamido]succinate + ADP + H+ + phosphate | cytosol | 6.3.2.6 | CJD_RS01255 or (CJD_RS01245 or WP_004460005.1) | -

Genes: CJD_RS12875, WP_003459773.1, CJD_RS01235, CJD_RS01260, WP_004460024.1, CJD_RS01240, CJD_RS01250, WP_004460023.1, WP_004459990.1, CJD_RS01230, WP_004460005.1, CJD_RS01245, CJD_RS01255, CJD_RS01265